Cardiolipin Biosynthesis CL(20:2(11Z,14Z)/20:4(5Z,8Z,11Z,14Z)/18:1(9Z)/20:2(11Z,14Z)) (SMP0250169)

Organism: Homo sapiens
Category: Metabolite Pathway / Metabolic

Reactions among these elements:
1. Dihydroxyacetone phosphate + NADH => Glycerol 3-phosphate + NAD; catalysed by Glycerol-3-phosphate dehydrogenase [NAD(+)], cytoplasmic (GPD1)
2. Eicosadienoyl-CoA + Glycerol 3-phosphate => Coenzyme A + LysoPA(20:2(11Z,14Z)/0:0); catalysed by Glycerol-3-phosphate acyltransferase (GPAM)
3. LysoPA(20:2(11Z,14Z)/0:0) + Arachidonyl-CoA => Coenzyme A + PA(20:2(11Z,14Z)/20:4(5Z,8Z,11Z,14Z)); catalysed by 1-Acyl-sn-glycerol-3-phosphate acyltransferase epsilon

Proteins:
Glycerol-3-phosphate dehydrogenase [NAD(+)], cytoplasmic (GPD1, P21695); 1-Acyl-sn-glycerol-3-phosphate acyltransferase epsilon (AGPAT5, Q9NUQ2); Phosphatidate cytidylyltransferase 2 (CDS2, O95674); CDP-diacylglycerol--glycerol-3-phosphate 3-phosphatidyltransferase, mitochondrial (PGS1, Q32NB8); Phosphatidylglycerophosphatase and protein-tyrosine phosphatase 1 (PTPMT1, Q8WUK0); Cardiolipin synthase (CRLS1, Q9UJA2); Glycerol-3-phosphate acyltransferase

Genes in the diagram:
GPAM

Metabolites:
Arachidonyl-CoA; Coenzyme A; Cytidine monophosphate; Cytidine triphosphate; Dihydroxyacetone phosphate; Eicosadienoyl-CoA; Glycerol 3-phosphate; Hydrogen Ion; LysoPA(20:2(11Z,14Z)/0:0); NAD; NADH; PA(20:2(11Z,14Z)/20:4(5Z,8Z,11Z,14Z)); PG(16:0/16:0); Phosphate; Pyrophosphate; Water

Summary:
Cardiolipin (CL) is an important component of the inner mitochondrial membrane where it constitutes about 20% of the total lipid composition. It is essential for the optimal function of numerous enzymes that are involved in mitochondrial energy metabolism (Wikipedia). Cardiolipin biosynthesis occurs mainly in the mitochondria, but there also exists an alternative synthesis route for CDP-diacylglycerol that takes place in the endoplasmic reticulum. This second route may supplement this pathway. All membrane-localized enzymes are coloured dark green in the image. First, dihydroxyacetone phosphate (or glycerone phosphate) from glycolysis is used by the cytosolic enzyme glycerol-3-phosphate dehydrogenase [NAD(+)] to synthesize sn-glycerol 3-phosphate. Second, the mitochondrial outer membrane enzyme glycerol-3-phosphate acyltransferase esterifies an acyl-group to the sn-1 position of sn-glycerol 3-phosphate to form 1-acyl-sn-glycerol 3-phosphate (lysophosphatidic acid or LPA). Third, the enzyme 1-acyl-sn-glycerol-3-phosphate acyltransferase converts LPA into phosphatidic acid (PA or 1,2-diacyl-sn-glycerol 3-phosphate) by esterifying an acyl-group to the sn-2 position of the glycerol backbone. PA is then transferred to the inner mitochondrial membrane to continue cardiolipin synthesis. Fourth, magnesium-dependent phosphatidate cytidylyltransferase catalyzes the conversion of PA into CDP-diacylglycerol. Fifth, CDP-diacylglycerol--glycerol-3-phosphate 3-phosphatidyltransferase synthesizes phosphatidylglycerophosphate (PGP). Sixth, phosphatidylglycerophosphatase and protein-tyrosine phosphatase dephosphorylates PGP to form phosphatidylglycerol (PG). Last, cardiolipin synthase catalyzes the synthesis of cardiolipin by transferring a phosphatidyl group from a second CDP-diacylglycerol to PG. It requires a divalent metal cation cofactor.

References:
PMID 16678169, PMID 21173190, PMID 22409430, PMID 16460752, PMID 24549054, PMID 7772607, PMID 14702039, PMID 17974005